EMBL GEMs Corynebacterium efficiens YS 314: Exchange and demand reactions
Organism: Corynebacterium efficiens YS 314
118 reactions.

Boundary reactions, extracellular space, both ways: D-Glucose; H2O; 2-Dehydro-D-gluconate; H+; 2-Phosphoglycolate; L-Leucine; L-alanine-D-glutamate-meso-2,6-diaminoheptanedioate; 4-Hydroxybenzaldehyde; L-Alanine; Chloride; L-alanine-D-glutamate-meso-2,6-diaminoheptanedioate-D-alanine; 5-Methylthio-D-ribose; L-Arabinose; L Arabinitol; 4-Aminobutanoate; Acetoacetate; Acetaldehyde; N-Acetyl-D-glucosamine; Choline; Phosphate; Acetyl-cystine-bimane; Ammonium; D-Alanine; L-Glutamine; Glycine; L-Threonine; L-Arginine; Cys-Gly; Maltose; Amylose (n=300 repeat units, alpha-1,4-glc); N-Acetyl-D-glucosamine(anhydrous)N-Acetylmuramic acid; Fe3+; L-Lysine; Ornithine; L-Aspartate; Arsenite; Arsenate; Potassium; L-Proline; Beta-Alanine; Bimane; Benzyl alcohol; Benzoate; Calcium; Choline sulfate; Citrate; Magnesium; Mn2+; Co2+; Zinc; Succinate; CO2; L-Carnitine; Cu2+; Cu+; O2; L-Glutamate; Decanoate (n-C10:0); 2-Dehydro-3-deoxy-D-gluconate; D-Serine; D-Galacturonate; Hexadecenoate (n-C16:1); Ethanolamine; Fe2+; Enterochelin; Folate; D-Fructose; Glycerophosphoglycerol; D-Galactose; D-Gluconate; D Gluconate; D-Glucuronate; Glycerol 3-phosphate; Glycine betaine; Glycogen (n=1500 repeat units) (glc alpha 1,4/6 glc); Guanine; Hydrogen sulfide; Hexanesulfonate; 4-Hydroxyphenylacetate; Hypoxanthine; Taurine; Isocitrate; L-Isoleucine; Myo-Inositol; Lactose; Maltoheptaose; L-Methionine; Nicotinamide; Nitrite; Nitrate; Nitric oxide; Octanoate (n-C8:0); Phenylacetic acid; Phthiocerol dimycocerosate A (Mtb); (R)-Pantothenate; Propionate (n-C3:0); Sulfate; Urate; L-Valine; Spermidine; Urea; D-Ribose; Salmochelin-S4; D-Sorbitol; Shikimate; Sulfur; Trehalose; Thiosulfate; Tetradecenoate (n-C14:1); Uracil; Vanillin; Vanillate; Xanthine.

Boundary reactions, cytosol, leaves the system: 4-Hydroxy-benzyl alcohol; 5'-deoxyribose; Heme O; Lipoate (protein bound); Siroheme.